Male whole body metabolic reconstruction, Harvetta. (Digital-Metabolic-Twin-Centre/gpuGEM): Transport, extracellular (part 81 of 94)
Organism: Homo sapiens
17797 reactions and 281 genes.

- Phytanic acid [extracellular space] ⇌ Phytanic acid [cytosol]. Fatty Acid Transport via Diffusion, no gene assigned. MetaNetX MNXR102660.
- Sodium [extracellular space] + Citric acid [extracellular space] → Sodium [cytosol] + Citric acid [cytosol]. Tcdb:2.A.47.1.9 Tcdb:2.A.29.7.2, encoded by SLC25A1 or SLC13A5.
- "N6,N6,N6-Trimethyl-L-lysine" [cytosol] ⇌ "N6,N6,N6-Trimethyl-L-lysine" [extracellular space]. "Transport of N6, N6, N6-Trimethyl-L-Lysine, Diffusion", no gene assigned.
- Epinephrine [extracellular space] ⇌ Epinephrine [cytosol]. "Adrenaline (Epinephrine) Transport, Uniport", no gene assigned. MetaNetX MNXR95489.
- De-Fuc Form Of Pa6 (Wo Peptide Linkage) [extracellular space] ⇌ De-Fuc Form Of Pa6 (Wo Peptide Linkage) [cytosol]. "De-Fuc Form of Pa6 (W/O Peptide Linkage) Transport, Lysosome to Extracellular", no gene assigned.
- 3 Sodium [extracellular space] + Phosphate [extracellular space] ⇌ Phosphate [cytosol] + 3 Sodium [cytosol]. Phosphate Transport In/Out via Three Na+ Symporter, encoded by SLC17A4 or SLC17A3 or SLC17A2 or SLC17A1 or SLC34A1 or SLC34A2. MetaNetX MNXR102874.
- D-Xylulose [cytosol] ⇌ D-Xylulose [extracellular space]. Assumed Passive Diffusion into Extracellular Space, no gene assigned.
- Cocaine [extracellular space] ⇌ Cocaine [cytosol]. Transport of Cocaine, no gene assigned.
- H2O [cytosol] + ATP [cytosol] + 5-S-Glutathionyl-L-Dopa [cytosol] → Hydrogen Ion [cytosol] + ADP [cytosol] + Phosphate [cytosol] + 5-S-Glutathionyl-L-Dopa [extracellular space]. Transport of 5-S-Glutathionyl-L-Dopa, encoded by RALBP1 or ABCC1.
- 5-S-Cysteinyldopa [cytosol] ⇌ 5-S-Cysteinyldopa [extracellular space]. Transport of 5-S-Cysteinyldopa, no gene assigned.
- Ganglioside GA1 (d18:1/12:0) [extracellular space] → Ganglioside GA1 (d18:1/12:0) [compartment l]. Ganglioside Ga1 (Asialo Gm1) Endocytosis, no gene assigned.
- Benzoic acid [luP] ⇌ Benzoic acid [cytosol]. Benzoate Transport (Diffusion)Benzene Transporter, Endoplasmic ReticulumIntracellular Transport of Benzoate (Pancreas), no gene assigned.
- D-Glucosyl-N-Acylsphingosine [cytosol] ⇌ D-Glucosyl-N-Acylsphingosine [luP]. HMR_0770 (Pancreas), encoded by GLTP.
- H2O [cytosol] + ATP [cytosol] + Phosphatidylcholine [cytosol] → Hydrogen Ion [cytosol] + ADP [cytosol] + Phosphate [cytosol] + Phosphatidylcholine [luP]. Phosphatidylcholine Transporter (Pancreas), encoded by ABCB4 or ABCB4 or ABCB4 or ABCA1.
- H2O [cytosol] + ATP [cytosol] + Pristanic acid [cytosol] → Hydrogen Ion [cytosol] + ADP [cytosol] + Phosphate [cytosol] + Pristanic acid [luP]. Transport (ATP-Dependent) into Extracellular Space (Pancreas), no gene assigned.
- ATP [cytosol] + CoA [cytosol] + R Total 2 Position [luP] → AMP [cytosol] + Pyrophosphate [cytosol] + R Total 2 Coenzyme A [cytosol]. Uptake of Rtotal2 (Pancreas), encoded by SLC27A4.
- Hydrogen sulfide [cytosol] ⇌ Hydrogen sulfide [luP]. Free Diffusion (Pancreas), no gene assigned.
- Creatine [cytosol] ⇌ Creatine [luP]. Neurotransmitter:Sodium Symporter (Nss) Tcdb:2.A.22.3.4 (Pancreas), encoded by SLC6A8.
- Chondroitin Sulfate A (GalNac4S-Glca) Proteoglycan [Golgi apparatus] → Chondroitin Sulfate A (GalNac4S-Glca) Proteoglycan [bpP]. Chondroitin Sulfate A Transport, Golgi to ExtracellularChondroitin Sulfate A Transport, Extracellular to Lysosome (Pancreas), no gene assigned.
- "Chondroitin Sulfate E (GalNac4,6Dis-Glca) Proteoglycan" [Golgi apparatus] → "Chondroitin Sulfate E (GalNac4,6Dis-Glca) Proteoglycan" [bpP]. Chondroitin Sulfate E Transport, Golgi to ExtracellularChondroitin Sulfate E Transport, Extracellular to Lysosome (Pancreas), no gene assigned.
- Ecgonine methyl ester [cytosol] ⇌ Ecgonine methyl ester [bpP]. Transport of Succinic Semialdehyde, Extracellular Space (Pancreas), no gene assigned.
- Heparan Sulfate Proteoglycan [Golgi apparatus] → Heparan Sulfate Proteoglycan [bpP]. Heparan Sulfate Transport, Golgi to ExtracellularHeparan Sulfate Transport, Extracellular to Lysosome (Pancreas), no gene assigned.
- H2O [cytosol] + ATP [cytosol] + Lathosterol [cytosol] → Hydrogen Ion [cytosol] + ADP [cytosol] + Phosphate [cytosol] + Lathosterol [bpP]. Transport of Lathosterol, Energy Dependant (Pancreas), no gene assigned.
- Folic acid [bpP] → Folic acid [cytosol]. Folate Transport by Folate Receptors (Pancreas), encoded by FOLR1 or FOLR2 or FOLR3.
- Leukotriene C4 [bpP] ⇌ Leukotriene C4 [cytosol]. Organic Anion Transporter 5 Utilized Transport (Pancreas), encoded by SLC22A10.
- "3',8'-LD1" [extracellular space] ⇌ "3',8'-LD1" [cytosol]. Blood Group Intracellular Transport, no gene assigned. MetaNetX MNXR95284.
- Benzoic acid [extracellular space] ⇌ Benzoic acid [cytosol]. Benzoate Transport (Diffusion), no gene assigned. MetaNetX MNXR96370.
- B-Carotene [extracellular space] ⇌ B-Carotene [cytosol]. Beta-Carotene Transport via Diffusion, no gene assigned. MetaNetX MNXR96450.
- "(4Z,7Z,10Z,13Z,16Z)-Docosa-4,7,10,13,16-Pentaenoic Acid" [extracellular space] ⇌ "(4Z,7Z,10Z,13Z,16Z)-Docosa-4,7,10,13,16-Pentaenoic Acid" [cytosol]. Fatty Acid Transport via Diffusion, no gene assigned. MetaNetX MNXR97198.
- Dehydroascorbic acid [extracellular space] ⇌ Dehydroascorbic acid [cytosol]. Dehydroascorbate Transport (Uniport), encoded by SLC2A3 or SLC2A1 or SLC2A4. MetaNetX MNXR97356.
- "2,6 Dimethylheptanoyl carnitine" [cytosol] ⇌ "2,6 Dimethylheptanoyl carnitine" [extracellular space]. "Transport of 2, 6 Dimethylheptanoyl Carnitine, Extracellular", no gene assigned. MetaNetX MNXR97522.
- Tetrahexosylceramide (d18:1/12:0) [cytosol] ⇌ Tetrahexosylceramide (d18:1/12:0) [extracellular space]. Globoside Transport, no gene assigned. MetaNetX MNXR100058.
- Hexacosanoic acid [extracellular space] ⇌ Hexacosanoic acid [cytosol]. Fatty Acid Transport via Diffusion, no gene assigned. MetaNetX MNXR99122.
- Heptadecanoic acid [extracellular space] ⇌ Heptadecanoic acid [cytosol]. Fatty Acid Transport via Diffusion, no gene assigned. MetaNetX MNXR100688.
- Phytanic acid [extracellular space] ⇌ Phytanic acid [cytosol]. Fatty Acid Transport via Diffusion, no gene assigned. MetaNetX MNXR102660.
- Pentadecanoic acid [extracellular space] ⇌ Pentadecanoic acid [cytosol]. Fatty Acid Transport via Diffusion, no gene assigned. MetaNetX MNXR103325.
- Triglyceride [extracellular space] ⇌ Triglyceride [cytosol]. Triacylglycerol Transport, no gene assigned. MetaNetX MNXR104712.
- "9Z,12Z,15Z,18Z,21Z-Tetracosapentaenoic Acid" [extracellular space] ⇌ "9Z,12Z,15Z,18Z,21Z-Tetracosapentaenoic Acid" [cytosol]. Fatty Acid Transport via Diffusion, no gene assigned. MetaNetX MNXR104787.
- "6Z,9Z,12Z,15Z,18Z-Tetracosapentaenoic Acid" [extracellular space] ⇌ "6Z,9Z,12Z,15Z,18Z-Tetracosapentaenoic Acid" [cytosol]. Fatty Acid Transport via Diffusion, no gene assigned. MetaNetX MNXR104791.
- "9Z,12Z,15Z,18Z-Tetracosatetraenoic Acid" [extracellular space] ⇌ "9Z,12Z,15Z,18Z-Tetracosatetraenoic Acid" [cytosol]. Fatty Acid Transport via Diffusion, no gene assigned. MetaNetX MNXR104795.
- Testosterone [extracellular space] ⇌ Testosterone [cytosol]. Testosterone Transport, no gene assigned. MetaNetX MNXR104959.
- AICAR [extracellular space] ⇌ AICAR [cytosol]. Transport of 5-Amino-1- (5-Phospho-D-Ribosyl)Imidazole-4-Carboxamide, no gene assigned. MetaNetX MNXR95641.
- Xanthine [extracellular space] ⇌ Xanthine [cytosol]. Transport of Xanthine, no gene assigned.
- Xanthine [bcK] ⇌ Xanthine [cytosol]. Transport of Xanthine (Kidney), no gene assigned.
- Hippuric acid [cytosol] ⇌ Hippuric acid [extracellular space]. "Transport of Hippurate (Benzoylglycine), Extracellular", no gene assigned.
- Sodium [cytosol] + Dihydrothymine [cytosol] ⇌ Sodium [extracellular space] + Dihydrothymine [extracellular space]. "Transport of 5, 6-Dihydrothymine, Sodium Symport", no gene assigned.
- Sodium [cytosol] + Dihydrouracil [cytosol] ⇌ Sodium [extracellular space] + Dihydrouracil [extracellular space]. "Transport of 5, 6-Dihydrouracil, Sodium Symport ", no gene assigned.
- 5(S)-Hydroperoxyeicosatetraenoic acid [cytosol] ⇌ 5(S)-Hydroperoxyeicosatetraenoic acid [extracellular space]. "Transport of 5(S)-HPETE, Diffusion", no gene assigned.
- N-Acetylglutamic acid [cytosol] ⇌ N-Acetylglutamic acid [extracellular space]. "Transport of N-Acetyl-L-Glutamate, Diffusion", no gene assigned.
- Acetyl-Glycine [cytosol] ⇌ Acetyl-Glycine [extracellular space]. Extracellular Transport of Acetyl-Glycine, no gene assigned.
- N-Acetylornithine [cytosol] ⇌ N-Acetylornithine [extracellular space]. Diffusion of N(2)-Acetyl-L-Ornithine, no gene assigned.
- 5-HETE [cytosol] ⇌ 5-HETE [extracellular space]. "Transport of 5(S)-HETE, Diffusion", no gene assigned.
- Phosphate [extracellular space] + Methylmalonic acid [cytosol] ⇌ Phosphate [cytosol] + Methylmalonic acid [extracellular space]. "Transport of Methylmalonate, Antiport with Phsophate", no gene assigned.
- "N6,N6,N6-Trimethyl-L-lysine" [cytosol] ⇌ "N6,N6,N6-Trimethyl-L-lysine" [extracellular space]. "Transport of N6, N6, N6-Trimethyl-L-Lysine, Diffusion", no gene assigned.
- N-Acetylleucine [cytosol] ⇌ N-Acetylleucine [extracellular space]. "Transport of Acetyl Leucine, Extracellular", no gene assigned.
- De-Fuc Form Of Pa6 (Wo Peptide Linkage) [extracellular space] ⇌ De-Fuc Form Of Pa6 (Wo Peptide Linkage) [cytosol]. "De-Fuc Form of Pa6 (W/O Peptide Linkage) Transport, Lysosome to Extracellular", no gene assigned.
- 3-Hydroxy-Glutarate [cytosol] → 3-Hydroxy-Glutarate [extracellular space]. "Transport of 3-Hydroxy-Glutarate, Extracellular", no gene assigned.
- Ethylmalonic Acid [cytosol] → Ethylmalonic Acid [extracellular space]. Transport of Ethylmalonic Acid, no gene assigned.
- H2O [cytosol] + ATP [cytosol] + "5,15-Dihydroxyeicosatetraenoic Acid" [cytosol] → Hydrogen Ion [cytosol] + ADP [cytosol] + Phosphate [cytosol] + "5,15-Dihydroxyeicosatetraenoic Acid" [extracellular space]. Transport (ATP-Dependent) into Extracellular Space, encoded by ABCC4 or ABCC1.
- H2O [cytosol] + ATP [cytosol] + 15-Deoxy-Prostaglandin J2 [cytosol] → Hydrogen Ion [cytosol] + ADP [cytosol] + Phosphate [cytosol] + 15-Deoxy-Prostaglandin J2 [extracellular space]. Transport (ATP-Dependent) into Extracellular Space, encoded by ABCC4 or ABCC1.
- Tyramine [cytosol] ⇌ Tyramine [extracellular space]. "Tyraminium Transport, Cytosol", encoded by SLC29A4.
- Ecgonine methyl ester [cytosol] ⇌ Ecgonine methyl ester [extracellular space]. "Transport of Succinic Semialdehyde, Extracellular Space", no gene assigned.
- Aminoacetone [extracellular space] ⇌ Aminoacetone [cytosol]. Assumed Passive Diffusion into Extracellular Space, no gene assigned.
- Cocaine [extracellular space] ⇌ Cocaine [cytosol]. Transport of Cocaine, no gene assigned.
- 3 Sodium [extracellular space] + Succinic acid [extracellular space] → 3 Sodium [cytosol] + Succinic acid [cytosol]. HMR_4938, encoded by SLC13A3.
- Alloxan [cytosol] ⇌ Alloxan [extracellular space]. HMR_9639 (EC 2.1.1.43), no gene assigned.
- H2O [cytosol] + ATP [cytosol] + "Lithocholic acid-24glucuronide, CDCA-24G" [cytosol] → Hydrogen Ion [cytosol] + ADP [cytosol] + Phosphate [cytosol] + "Lithocholic acid-24glucuronide, CDCA-24G" [extracellular space]. Glucuronidated bile acid excretion (LCA-24G), encoded by ABCC3 or ABCB11 or ABCC3 or ABCC3 or ABCC2 or ABCG2.
- H2O [cytosol] + ATP [cytosol] + "Lithocholic acid-3glucuronide, CDCA-3G" [cytosol] → Hydrogen Ion [cytosol] + ADP [cytosol] + Phosphate [cytosol] + "Lithocholic acid-3glucuronide, CDCA-3G" [extracellular space]. Glucuronidated bile acid excretion (LCA-3G), encoded by ABCC3 or ABCB11 or ABCC3 or ABCC3 or ABCC2 or ABCG2.
- Acetyl-Glycine [cytosol] ⇌ Acetyl-Glycine [bcK]. Extracellular Transport of Acetyl-Glycine (Kidney), no gene assigned.
- N-Acetylleucine [cytosol] ⇌ N-Acetylleucine [bcK]. Transport of Acetyl Leucine, Extracellular (Kidney), no gene assigned.
- Hippuric acid [cytosol] ⇌ Hippuric acid [bcK]. Transport of Hippurate (Benzoylglycine), Extracellular (Kidney), no gene assigned.
- H2O [cytosol] + ATP [cytosol] + 13-L-Hydroperoxylinoleic acid [cytosol] → Hydrogen Ion [cytosol] + ADP [cytosol] + Phosphate [cytosol] + 13-L-Hydroperoxylinoleic acid [bcK]. Transport of 13(S)-HPODE, Active (Kidney), no gene assigned.
- H2O [cytosol] + ATP [cytosol] + "8,9-Epoxyeicosatrienoic acid" [cytosol] → Hydrogen Ion [cytosol] + ADP [cytosol] + Phosphate [cytosol] + "8,9-Epoxyeicosatrienoic acid" [bcK]. Transport of 8, 9-EET, Active Transport (Kidney), no gene assigned.
- H2O [cytosol] + ATP [cytosol] + "11,12-Epoxyeicosatrienoic acid" [cytosol] → Hydrogen Ion [cytosol] + ADP [cytosol] + Phosphate [cytosol] + "11,12-Epoxyeicosatrienoic acid" [bcK]. Transport of 11, 12-EET, FATP (Kidney), no gene assigned.
- H2O [cytosol] + ATP [cytosol] + "14,15-Epoxy-5,8,11-eicosatrienoic acid" [cytosol] → Hydrogen Ion [cytosol] + ADP [cytosol] + Phosphate [cytosol] + "14,15-Epoxy-5,8,11-eicosatrienoic acid" [bcK]. Transport of 14, 15-EET, Active Transport (Kidney), no gene assigned.
- H2O [cytosol] + ATP [cytosol] + "15S-hydroxy-5Z,8Z,11Z,13E,17Z-eicosapentaenoic acid" [cytosol] → Hydrogen Ion [cytosol] + ADP [cytosol] + Phosphate [cytosol] + "15S-hydroxy-5Z,8Z,11Z,13E,17Z-eicosapentaenoic acid" [bcK]. Transport of 15(S)-HEPE, Active Transport (Kidney), no gene assigned.
- "Fructose 1,6-bisphosphate" [cytosol] ⇌ "Fructose 1,6-bisphosphate" [bcK]. Transport to Extracellular Space (Kidney), no gene assigned.
- Gluconic acid [cytosol] ⇌ Gluconic acid [bcK]. Assumed Passive Diffusion into Extracellular Space (Kidney), no gene assigned.
- D-Glucosyl-N-Acylsphingosine [cytosol] ⇌ D-Glucosyl-N-Acylsphingosine [bcK]. HMR_0770 (Kidney), encoded by GLTP.
- H2O [Golgi apparatus] + D-Glucosyl-N-Acylsphingosine [bcK] + ATP [Golgi apparatus] → Hydrogen Ion [Golgi apparatus] + D-Glucosyl-N-Acylsphingosine [Golgi apparatus] + Phosphate [Golgi apparatus] + ADP [Golgi apparatus]. Endocytosis of Glucosylceramide (Kidney), no gene assigned.
- Retinal [cytosol] ⇌ Retinal [bcK]. Transport of Retinal (Kidney), no gene assigned.
- L-Threo-2-pentulose [cytosol] ⇌ L-Threo-2-pentulose [bcK]. Assumed Passive Diffusion into Extracellular Space (Kidney), no gene assigned.
- Benzoic acid [extracellular space] ⇌ Benzoic acid [cytosol]. Benzoate Transport (Diffusion), no gene assigned. MetaNetX MNXR96370.
- Inosine [extracellular space] ⇌ Inosine [cytosol]. Transport of Inosine (Diffusion), encoded by SLC29A2 or SLC29A1. MetaNetX MNXR100849.
- Leukotriene E4 [extracellular space] ⇌ Leukotriene E4 [cytosol]. Transport of Leukotriene E4, encoded by SLC22A10. MetaNetX MNXR101048.
- beta-Alanine [cytosol] ⇌ beta-Alanine [extracellular space]. Amino Acid Transporter Atb0+ Facilitated Diffusion, no gene assigned. MetaNetX MNXR95682.
- Spermidine [cytosol] ⇌ Spermidine [extracellular space]. Active Transport, no gene assigned. MetaNetX MNXR4891.
- Acetylcholine [extracellular space] ⇌ Acetylcholine [cytosol]. Major Facilitator (Mfs) Tcdb:2.A.1.19.1, encoded by SLC22A1. MetaNetX MNXR95267.
- Leukotriene C4 [extracellular space] ⇌ Leukotriene C4 [cytosol]. Organic Anion Transporter 5 Utilized Transport, encoded by SLC22A10. MetaNetX MNXR106233.
- D-Alanine [cytosol] → D-Alanine [extracellular space]. Secretion of D-Alanine, no gene assigned.
- 2 Sodium [extracellular space] + Pyroglutamic acid [extracellular space] ⇌ 2 Sodium [cytosol] + Pyroglutamic acid [cytosol]. Transport of 5-Oxoprolinate, no gene assigned. MetaNetX MNXR95092.
- dCMP [extracellular space] ⇌ dCMP [cytosol]. Transport of dCMP, no gene assigned.
- Sodium [extracellular space] + D-Mannose [extracellular space] ⇌ Sodium [cytosol] + D-Mannose [cytosol]. D-Mannose Transport via Sodium Symport, encoded by SLC5A10 or SLC5A9. MetaNetX MNXR101404.
- 3 Sodium [cytosol] + cis-Aconitic acid [cytosol] ⇌ 3 Sodium [extracellular space] + cis-Aconitic acid [extracellular space]. "Transport of Cis-Aconitate, Extracellular", no gene assigned.
- Glycolic acid [cytosol] ⇌ Glycolic acid [extracellular space]. Diffusion of Glycolate, no gene assigned.
- Homogentisic acid [cytosol] ⇌ Homogentisic acid [extracellular space]. Transport of Homogentisate, no gene assigned.
- "N6,N6,N6-Trimethyl-L-lysine" [cytosol] ⇌ "N6,N6,N6-Trimethyl-L-lysine" [extracellular space]. "Transport of N6, N6, N6-Trimethyl-L-Lysine, Diffusion", no gene assigned.
- Retinal [cytosol] ⇌ Retinal [extracellular space]. Transport of Retinal, no gene assigned.
- De-Fuc Form Of Pa6 (Wo Peptide Linkage) [extracellular space] ⇌ De-Fuc Form Of Pa6 (Wo Peptide Linkage) [cytosol]. "De-Fuc Form of Pa6 (W/O Peptide Linkage) Transport, Lysosome to Extracellular", no gene assigned.
- Hypoxanthine [extracellular space] ⇌ Hypoxanthine [cytosol]. Hypoxanthine Transport, encoded by SLC29A2. MetaNetX MNXR100749.
- Ecgonine methyl ester [cytosol] ⇌ Ecgonine methyl ester [extracellular space]. "Transport of Succinic Semialdehyde, Extracellular Space", no gene assigned.
- D-Xylulose [cytosol] ⇌ D-Xylulose [extracellular space]. Assumed Passive Diffusion into Extracellular Space, no gene assigned.
- Cocaine [extracellular space] ⇌ Cocaine [cytosol]. Transport of Cocaine, no gene assigned.
- Ganglioside Gm1 [extracellular space] → Ganglioside Gm1 [compartment l]. Ganglioside Gm1 Endocytosis, no gene assigned.
- H2O [compartment l] + ATP [compartment l] + Sphingomyelin [extracellular space] → Hydrogen Ion [compartment l] + Phosphate [compartment l] + Sphingomyelin [compartment l] + ADP [compartment l]. Endocytosis of Sphingomyelin, no gene assigned.
- D-Glucosyl-N-Acylsphingosine [cytosol] ⇌ D-Glucosyl-N-Acylsphingosine [extracellular space]. HMR_0770 (EC 2.4.99.9), encoded by GLTP.
- H2O [cytosol] + ATP [cytosol] + "3a,7a-Dihydroxycoprostanic acid" [cytosol] → Hydrogen Ion [cytosol] + ADP [cytosol] + Phosphate [cytosol] + "3a,7a-Dihydroxycoprostanic acid" [bpS]. Transport of 3Alpha, 7Alpha-Dihydroxy-5Beta-Cholestanate, Active Transport (Spleen), encoded by ABCB11 or ABCC3 or ABCC11.
- Sodium [cytosol] + "3a,7a-Dihydroxycoprostanic acid" [cytosol] ⇌ Sodium [bpS] + "3a,7a-Dihydroxycoprostanic acid" [bpS]. Lipid, Flip-Flop Intracellular TransportTransport of 3Alpha, 7Alpha-Dihydroxy-5Beta-Cholestanate, Sodium Symport (Spleen), no gene assigned.
- Gq1Balpha [cytosol] ⇌ Gq1Balpha [bpS]. Transport of Gq1Balpha (Spleen), no gene assigned.
- Heparan Sulfate Proteoglycan [Golgi apparatus] → Heparan Sulfate Proteoglycan [bpS]. Heparan Sulfate Transport, Golgi to ExtracellularHeparan Sulfate Transport, Extracellular to Lysosome (Spleen), no gene assigned.
- Androsterone [extracellular space] ⇌ Androsterone [cytosol]. Androsterone Transport, no gene assigned. MetaNetX MNXR95838.
- Benzoic acid [extracellular space] ⇌ Benzoic acid [cytosol]. Benzoate Transport (Diffusion), no gene assigned. MetaNetX MNXR96370.
- B-Carotene [extracellular space] ⇌ B-Carotene [cytosol]. Beta-Carotene Transport via Diffusion, no gene assigned. MetaNetX MNXR96450.
- Diglyceride [extracellular space] ⇌ Diglyceride [cytosol]. Diacylglycerol Transport, no gene assigned. MetaNetX MNXR97133.
- Sodium [cytosol] + Docosahexaenoic acid [cytosol] ⇌ Sodium [extracellular space] + Docosahexaenoic acid [extracellular space]. Fatty Acid Electroneutral Transport, encoded by SLC27A5 or SLC27A2. MetaNetX MNXR99456.
- 2 Sodium [extracellular space] + Betaine [extracellular space] ⇌ 2 Sodium [cytosol] + Betaine [cytosol]. Betaine Transport (Sodium Symport) (2:1), encoded by SLC6A12.
- Caprylic acid [extracellular space] ⇌ Caprylic acid [cytosol]. Octanoate Transport via Diffusion, no gene assigned. MetaNetX MNXR99126.
- Phytanic acid [extracellular space] ⇌ Phytanic acid [cytosol]. Fatty Acid Transport via Diffusion, no gene assigned. MetaNetX MNXR102660.
- Fatty Acid Retinol [cytosol] → Fatty Acid Retinol [extracellular space]. Fatty Acid Retinol Efflux, no gene assigned. MetaNetX MNXR103996.
- Xanthurenic acid [cytosol] ⇌ Xanthurenic acid [extracellular space]. Transport Reaction, no gene assigned. MetaNetX MNXR105432.
- 4-Hydroxyphenylpyruvic acid [extracellular space] ⇌ 4-Hydroxyphenylpyruvic acid [cytosol]. Transport of 3- (4-Hydroxyphenyl)Pyruvate, no gene assigned. MetaNetX MNXR94846.
- Phosphorylcholine [extracellular space] ⇌ Phosphorylcholine [cytosol]. Transport of Choline Phosphate, no gene assigned.
- dCMP [extracellular space] ⇌ dCMP [cytosol]. Transport of dCMP, no gene assigned.
- Dihydroxyacetone phosphate [extracellular space] ⇌ Dihydroxyacetone phosphate [cytosol]. Transport of Dihydroxyacetone Phosphate, no gene assigned.
- Isocitric acid [extracellular space] ⇌ Isocitric acid [cytosol]. Transport of Isocitrate, no gene assigned.
- Xanthine [extracellular space] ⇌ Xanthine [cytosol]. Transport of Xanthine, no gene assigned.
- 3 Sodium [cytosol] + cis-Aconitic acid [cytosol] ⇌ 3 Sodium [extracellular space] + cis-Aconitic acid [extracellular space]. "Transport of Cis-Aconitate, Extracellular", no gene assigned.
- Sodium [cytosol] + Dihydrothymine [cytosol] ⇌ Sodium [extracellular space] + Dihydrothymine [extracellular space]. "Transport of 5, 6-Dihydrothymine, Sodium Symport", no gene assigned.
- N-Acetylornithine [cytosol] ⇌ N-Acetylornithine [extracellular space]. Diffusion of N(2)-Acetyl-L-Ornithine, no gene assigned.
- S-Adenosylmethionine [cytosol] ⇌ S-Adenosylmethionine [extracellular space]. "Transport of S-Adenosyl-L-Methionine, Paracellular Transport", encoded by SLC25A26 or SLC25A26 or SLC25A26.
- "N6,N6,N6-Trimethyl-L-lysine" [cytosol] ⇌ "N6,N6,N6-Trimethyl-L-lysine" [extracellular space]. "Transport of N6, N6, N6-Trimethyl-L-Lysine, Diffusion", no gene assigned.
- Glycylproline [cytosol] ⇌ Glycylproline [extracellular space]. Transport of Glycylproline, no gene assigned.
- L-Homocystine [cytosol] ⇌ L-Homocystine [extracellular space]. Transport of Homocystine, no gene assigned.
- De-Fuc Form Of Pa6 (Wo Peptide Linkage) [extracellular space] ⇌ De-Fuc Form Of Pa6 (Wo Peptide Linkage) [cytosol]. "De-Fuc Form of Pa6 (W/O Peptide Linkage) Transport, Lysosome to Extracellular", no gene assigned.
- Ammonia [extracellular space] ⇌ Ammonia [cytosol]. Transport of Ammonium ion (EC 3.2.1.18), no gene assigned. MetaNetX MNXR82602.
- "15S-hydroxy-5Z,8Z,11Z,13E,17Z-eicosapentaenoic acid" [extracellular space] → "15S-hydroxy-5Z,8Z,11Z,13E,17Z-eicosapentaenoic acid" [cytosol]. "Transport of 15(S)-HEPE, Diffusion", no gene assigned.
- H2O [cytosol] + ATP [cytosol] + Sphingomyelin [cytosol] → Hydrogen Ion [cytosol] + ADP [cytosol] + Phosphate [cytosol] + Sphingomyelin [extracellular space]. "Extracellular Transport of Sphingomyeline, Active Transport", encoded by ABCB1 or ABCC1.
- H2O [compartment l] + ATP [compartment l] + Sphingomyelin [extracellular space] → Phosphate [compartment l] + Hydrogen Ion [compartment l] + Sphingomyelin [compartment l] + ADP [compartment l]. Endocytosis of Sphingomyelin, no gene assigned.
- H2O [cytosol] + ATP [cytosol] + "Sm (D18:0/24:0), Sphingomyelin" [cytosol] → Hydrogen Ion [cytosol] + ADP [cytosol] + Phosphate [cytosol] + "Sm (D18:0/24:0), Sphingomyelin" [extracellular space]. "Transport of Sphingomyelin (D18:0/24:0), Active Transport", encoded by ABCB1 or ABCC1.
- Ecgonine methyl ester [cytosol] ⇌ Ecgonine methyl ester [extracellular space]. "Transport of Succinic Semialdehyde, Extracellular Space", no gene assigned.
- Propylene glycol [cytosol] ⇌ Propylene glycol [extracellular space]. Assumed Passive Diffusion into Extracellular Space, no gene assigned.
- L-Threo-2-pentulose [cytosol] ⇌ L-Threo-2-pentulose [extracellular space]. Assumed Passive Diffusion into Extracellular Space, no gene assigned.
- Sphingosine [cytosol] ⇌ Sphingosine [extracellular space]. Passive Diffusion into Extracellular Space, no gene assigned.
- H2O [cytosol] + ATP [cytosol] + Pristanic acid [cytosol] → Hydrogen Ion [cytosol] + ADP [cytosol] + Phosphate [cytosol] + Pristanic acid [extracellular space]. Transport (ATP-Dependent) into Extracellular Space, no gene assigned.
- Cocaine [extracellular space] ⇌ Cocaine [cytosol]. Transport of Cocaine, no gene assigned.
- H2O [cytosol] + ATP [cytosol] + "Lithocholic acid-24glucuronide, CDCA-24G" [cytosol] → Hydrogen Ion [cytosol] + ADP [cytosol] + Phosphate [cytosol] + "Lithocholic acid-24glucuronide, CDCA-24G" [extracellular space]. Glucuronidated bile acid excretion (LCA-24G), encoded by ABCC3 or ABCB11 or ABCC3 or ABCC3 or ABCC2 or ABCG2.
- "Lithocholic acid-24glucuronide, CDCA-24G" [cytosol] ⇌ "Lithocholic acid-24glucuronide, CDCA-24G" [endoplasmic reticulum]. Glucuronidated Compound Transport (LCA-24G), no gene assigned.
- H2O [cytosol] + ATP [cytosol] + "Lithocholic acid-3glucuronide, CDCA-3G" [cytosol] → Hydrogen Ion [cytosol] + ADP [cytosol] + Phosphate [cytosol] + "Lithocholic acid-3glucuronide, CDCA-3G" [extracellular space]. Glucuronidated bile acid excretion (LCA-3G), encoded by ABCC3 or ABCB11 or ABCC3 or ABCC3 or ABCC2 or ABCG2.
- "Lithocholic acid-3glucuronide, CDCA-3G" [cytosol] ⇌ "Lithocholic acid-3glucuronide, CDCA-3G" [endoplasmic reticulum]. Glucuronidated Compound Transport (LCA-3G), no gene assigned.
- Ascorbic acid [extracellular space] ⇌ Ascorbic acid [cytosol]. L-Ascorbate Transport via Facilitated Diffusion, no gene assigned. MetaNetX MNXR96048.
- Benzoic acid [extracellular space] ⇌ Benzoic acid [cytosol]. Benzoate Transport (Diffusion), no gene assigned. MetaNetX MNXR96370.
- B-Carotene [extracellular space] ⇌ B-Carotene [cytosol]. Beta-Carotene Transport via Diffusion, no gene assigned. MetaNetX MNXR96450.
- Sodium [extracellular space] + Choline [extracellular space] ⇌ Sodium [cytosol] + Choline [cytosol]. "Choline, Sodium Symport", encoded by SLC5A7. MetaNetX MNXR96707.
- Diglyceride [extracellular space] ⇌ Diglyceride [cytosol]. Diacylglycerol Transport, no gene assigned. MetaNetX MNXR97133.
- Dehydroascorbic acid [extracellular space] ⇌ Dehydroascorbic acid [cytosol]. Dehydroascorbate Transport (Uniport), encoded by SLC2A3 or SLC2A1 or SLC2A4. MetaNetX MNXR97356.
- "2,6 Dimethylheptanoyl carnitine" [cytosol] ⇌ "2,6 Dimethylheptanoyl carnitine" [extracellular space]. "Transport of 2, 6 Dimethylheptanoyl Carnitine, Extracellular", no gene assigned. MetaNetX MNXR97522.
- Hexacosanoic acid [extracellular space] ⇌ Hexacosanoic acid [cytosol]. Fatty Acid Transport via Diffusion, no gene assigned. MetaNetX MNXR99122.
- Heptadecanoic acid [extracellular space] ⇌ Heptadecanoic acid [cytosol]. Fatty Acid Transport via Diffusion, no gene assigned. MetaNetX MNXR100688.
- Phytanic acid [extracellular space] ⇌ Phytanic acid [cytosol]. Fatty Acid Transport via Diffusion, no gene assigned. MetaNetX MNXR102660.
- Prostaglandin F2a [extracellular space] ⇌ Prostaglandin F2a [cytosol]. Prostaglandin Uniport, encoded by SLC22A2 or SLC22A2 or SLC22A1. MetaNetX MNXR103204.
- Pentadecanoic acid [extracellular space] ⇌ Pentadecanoic acid [cytosol]. Fatty Acid Transport via Diffusion, no gene assigned. MetaNetX MNXR103325.
- Sphinganine 1-phosphate [cytosol] ⇌ Sphinganine 1-phosphate [extracellular space]. "Transport of (2S,3R)-2-Azaniumyl-3-Hydroxyoctadecyl Phosphate", no gene assigned. MetaNetX MNXR104482.
- Triglyceride [extracellular space] ⇌ Triglyceride [cytosol]. Triacylglycerol Transport, no gene assigned. MetaNetX MNXR104712.
- "9Z,12Z,15Z,18Z,21Z-Tetracosapentaenoic Acid" [extracellular space] ⇌ "9Z,12Z,15Z,18Z,21Z-Tetracosapentaenoic Acid" [cytosol]. Fatty Acid Transport via Diffusion, no gene assigned. MetaNetX MNXR104787.
- "6Z,9Z,12Z,15Z,18Z-Tetracosapentaenoic Acid" [extracellular space] ⇌ "6Z,9Z,12Z,15Z,18Z-Tetracosapentaenoic Acid" [cytosol]. Fatty Acid Transport via Diffusion, no gene assigned. MetaNetX MNXR104791.
- "9Z,12Z,15Z,18Z-Tetracosatetraenoic Acid" [extracellular space] ⇌ "9Z,12Z,15Z,18Z-Tetracosatetraenoic Acid" [cytosol]. Fatty Acid Transport via Diffusion, no gene assigned. MetaNetX MNXR104795.
- QH2 [cytosol] ⇌ QH2 [extracellular space]. Transport of Ubiquinol into Lymph, no gene assigned. MetaNetX MNXR103390.
- dCMP [extracellular space] ⇌ dCMP [cytosol]. Transport of dCMP, no gene assigned.
- O-Phosphoethanolamine [extracellular space] ⇌ O-Phosphoethanolamine [cytosol]. Transport of Ethanolamine Phosphate, no gene assigned.
- Xanthylic acid [extracellular space] ⇌ Xanthylic acid [cytosol]. Transport of XMP, no gene assigned.
- Sodium [cytosol] + Dihydrouracil [cytosol] ⇌ Sodium [extracellular space] + Dihydrouracil [extracellular space]. "Transport of 5, 6-Dihydrouracil, Sodium Symport ", no gene assigned.
- 5-HETE [cytosol] ⇌ 5-HETE [extracellular space]. "Transport of 5(S)-HETE, Diffusion", no gene assigned.
- 6-Keto-prostaglandin F1a [endoplasmic reticulum] ⇌ 6-Keto-prostaglandin F1a [cytosol]. "Transport of 6-Oxo-Prostaglandin F1Alpha, Intracellular", no gene assigned.
- "N6,N6,N6-Trimethyl-L-lysine" [cytosol] ⇌ "N6,N6,N6-Trimethyl-L-lysine" [extracellular space]. "Transport of N6, N6, N6-Trimethyl-L-Lysine, Diffusion", no gene assigned.
- Retinal [cytosol] ⇌ Retinal [extracellular space]. Transport of Retinal, no gene assigned.
- Glycylproline [cytosol] ⇌ Glycylproline [extracellular space]. Transport of Glycylproline, no gene assigned.
- O-Octadecanoyl-R-Carnitine [extracellular space] ⇌ O-Octadecanoyl-R-Carnitine [cytosol]. Transport of O-Octadecanoyl-R-Carnitine, no gene assigned.
- Epinephrine [extracellular space] ⇌ Epinephrine [cytosol]. "Adrenaline (Epinephrine) Transport, Uniport", no gene assigned. MetaNetX MNXR95489.
- De-Fuc Form Of Pa6 (Wo Peptide Linkage) [extracellular space] ⇌ De-Fuc Form Of Pa6 (Wo Peptide Linkage) [cytosol]. "De-Fuc Form of Pa6 (W/O Peptide Linkage) Transport, Lysosome to Extracellular", no gene assigned.
- Sodium [cytosol] + 7a-Hydroxy-cholestene-3-one [cytosol] ⇌ Sodium [extracellular space] + 7a-Hydroxy-cholestene-3-one [extracellular space]. "Transport of 7Alpha-Hydroxycholest-4-En-3-One, Sodium Symport", no gene assigned.
- Pyridoxine [extracellular space] ⇌ Pyridoxine [cytosol]. Transport of Pyridoxine via Diffusion, no gene assigned. MetaNetX MNXR103364.
- 2-Methyl-3-Hydroxy-Valerate [cytosol] → 2-Methyl-3-Hydroxy-Valerate [extracellular space]. Transport of 2-Methyl-3-Hydroxy-Valerate, no gene assigned.
- H2O [cytosol] + ATP [cytosol] + 2-Linoleoylglycerophosphoethanolamine [cytosol] → Hydrogen Ion [cytosol] + ADP [cytosol] + Phosphate [cytosol] + 2-Linoleoylglycerophosphoethanolamine [extracellular space]. Transport of 2-Linoleoylglycerophosphoethanolamine, encoded by ATP11A or ATP11C.
- Methylamine [cytosol] ⇌ Methylamine [extracellular space]. Facilitated Diffusion via Aquaporin into Extracellular Space, encoded by AQP8.
- H2O [cytosol] + ATP [cytosol] + "5,15-Dihydroxyeicosatetraenoic Acid" [cytosol] → Hydrogen Ion [cytosol] + ADP [cytosol] + Phosphate [cytosol] + "5,15-Dihydroxyeicosatetraenoic Acid" [extracellular space]. Transport (ATP-Dependent) into Extracellular Space, encoded by ABCC4 or ABCC1.
- H2O [cytosol] + ATP [cytosol] + 15-Deoxy-Prostaglandin J2 [cytosol] → Hydrogen Ion [cytosol] + ADP [cytosol] + Phosphate [cytosol] + 15-Deoxy-Prostaglandin J2 [extracellular space]. Transport (ATP-Dependent) into Extracellular Space, encoded by ABCC4 or ABCC1.
- Tyramine [cytosol] ⇌ Tyramine [extracellular space]. "Tyraminium Transport, Cytosol", encoded by SLC29A4.
- Ecgonine methyl ester [cytosol] ⇌ Ecgonine methyl ester [extracellular space]. "Transport of Succinic Semialdehyde, Extracellular Space", no gene assigned.
- D-Xylulose [cytosol] ⇌ D-Xylulose [extracellular space]. Assumed Passive Diffusion into Extracellular Space, no gene assigned.
- Cocaine [extracellular space] ⇌ Cocaine [cytosol]. Transport of Cocaine, no gene assigned.
- Ganglioside GA1 (d18:1/12:0) [extracellular space] → Ganglioside GA1 (d18:1/12:0) [compartment l]. Ganglioside Ga1 (Asialo Gm1) Endocytosis, no gene assigned.
- Benzoic acid [cytosol] ⇌ Benzoic acid [extracellular space]. Benzoate Transport (Diffusion), no gene assigned. MetaNetX MNXR96370.
- "(4Z,7Z,10Z,13Z,16Z)-Docosa-4,7,10,13,16-Pentaenoic Acid" [extracellular space] ⇌ "(4Z,7Z,10Z,13Z,16Z)-Docosa-4,7,10,13,16-Pentaenoic Acid" [cytosol]. Fatty Acid Transport via Diffusion, no gene assigned. MetaNetX MNXR97198.
- "2,6 Dimethylheptanoyl carnitine" [cytosol] ⇌ "2,6 Dimethylheptanoyl carnitine" [extracellular space]. "Transport of 2, 6 Dimethylheptanoyl Carnitine, Extracellular", no gene assigned. MetaNetX MNXR97522.
- Sodium [cytosol] + Adrenic acid [cytosol] ⇌ Sodium [extracellular space] + Adrenic acid [extracellular space]. Fatty Acid Electroneutral Transport, encoded by SLC27A5 or SLC27A2. MetaNetX MNXR99455.
- D-Glucose [endoplasmic reticulum] → D-Glucose [extracellular space]. Glucose Transport via Membrane Vesicle, no gene assigned. MetaNetX MNXR100188.
- Hexacosanoic acid [extracellular space] ⇌ Hexacosanoic acid [cytosol]. Fatty Acid Transport via Diffusion, no gene assigned. MetaNetX MNXR99122.
- Heptadecanoic acid [extracellular space] ⇌ Heptadecanoic acid [cytosol]. Fatty Acid Transport via Diffusion, no gene assigned. MetaNetX MNXR100688.
- Phytanic acid [extracellular space] ⇌ Phytanic acid [cytosol]. Fatty Acid Transport via Diffusion, no gene assigned. MetaNetX MNXR102660.
- Pentadecanoic acid [extracellular space] ⇌ Pentadecanoic acid [cytosol]. Fatty Acid Transport via Diffusion, no gene assigned. MetaNetX MNXR103325.
- 2 Sodium [extracellular space] + Succinic acid [extracellular space] ⇌ 2 Sodium [cytosol] + Succinic acid [cytosol]. Succinate Transport via Sodium Symport, encoded by SLC13A2. MetaNetX MNXR104624.
- "6,9,12,15,18,21-Tetracosahexaenoic acid" [extracellular space] ⇌ "6,9,12,15,18,21-Tetracosahexaenoic acid" [cytosol]. Fatty Acid Transport via Diffusion, no gene assigned. MetaNetX MNXR104783.
- "9Z,12Z,15Z,18Z,21Z-Tetracosapentaenoic Acid" [extracellular space] ⇌ "9Z,12Z,15Z,18Z,21Z-Tetracosapentaenoic Acid" [cytosol]. Fatty Acid Transport via Diffusion, no gene assigned. MetaNetX MNXR104787.
- "6Z,9Z,12Z,15Z,18Z-Tetracosapentaenoic Acid" [extracellular space] ⇌ "6Z,9Z,12Z,15Z,18Z-Tetracosapentaenoic Acid" [cytosol]. Fatty Acid Transport via Diffusion, no gene assigned. MetaNetX MNXR104791.
- "9Z,12Z,15Z,18Z-Tetracosatetraenoic Acid" [extracellular space] ⇌ "9Z,12Z,15Z,18Z-Tetracosatetraenoic Acid" [cytosol]. Fatty Acid Transport via Diffusion, no gene assigned. MetaNetX MNXR104795.
- Xanthurenic acid [cytosol] ⇌ Xanthurenic acid [extracellular space]. Transport Reaction, no gene assigned. MetaNetX MNXR105432.
- Formaldehyde [extracellular space] ⇌ Formaldehyde [cytosol]. Free Diffusion, no gene assigned. MetaNetX MNXR99238.
- Cysteine-S-sulfate [cytosol] ⇌ Cysteine-S-sulfate [extracellular space]. Secretion of Sulfocysteine into Extracellular Space, no gene assigned. MetaNetX MNXR104356.
- ATP [cytosol] + CoA [cytosol] + Myristic acid [extracellular space] → AMP [cytosol] + Pyrophosphate [cytosol] + Tetradecanoyl-CoA [cytosol]. Uptake of Hexadecanoate, no gene assigned. MetaNetX MNXR104970.
- Sodium [cytosol] + Glyceraldehyde [cytosol] ⇌ Sodium [extracellular space] + Glyceraldehyde [extracellular space]. Transport of Glyceraldehyde, no gene assigned.
- Phosphorylcholine [extracellular space] ⇌ Phosphorylcholine [cytosol]. Transport of Choline Phosphate, no gene assigned.
- dCMP [extracellular space] ⇌ dCMP [cytosol]. Transport of dCMP, no gene assigned.
- Sodium [cytosol] + Tetradecenoylcarnitine [cytosol] ⇌ Sodium [extracellular space] + Tetradecenoylcarnitine [extracellular space]. "Transport of Tetradecanoyl Carnitine, Sodium Symport", no gene assigned.
- 7-Dehydrocholesterol [cytosol] ⇌ 7-Dehydrocholesterol [extracellular space]. "Transport of Cholesta-5, 7-Dien-3Beta-Ol, Diffusion", no gene assigned.
- Sodium [cytosol] + Biliverdin [cytosol] ⇌ Sodium [extracellular space] + Biliverdin [extracellular space]. Transport of Biliverdin, no gene assigned.
- Hexadecanediocacid [cytosol] ⇌ Hexadecanediocacid [extracellular space]. Transport of Hexadecanediocacid by Diffusion, no gene assigned.
- "N6,N6,N6-Trimethyl-L-lysine" [cytosol] ⇌ "N6,N6,N6-Trimethyl-L-lysine" [extracellular space]. "Transport of N6, N6, N6-Trimethyl-L-Lysine, Diffusion", no gene assigned.
- O-Octadecanoyl-R-Carnitine [extracellular space] ⇌ O-Octadecanoyl-R-Carnitine [cytosol]. Transport of O-Octadecanoyl-R-Carnitine, no gene assigned.
- L-Carnitine [extracellular space] + Palmitoleic acid [cytosol] ⇌ L-Carnitine [cytosol] + Palmitoleic acid [extracellular space]. Transport of Hexadecenoate (N-C16:1) via Carnitine Antiport, no gene assigned.
- Ecgonine methyl ester [cytosol] ⇌ Ecgonine methyl ester [extracellular space]. "Transport of Succinic Semialdehyde, Extracellular Space", no gene assigned.
- Trans-Hexadec-2-Enoyl Carnitine [cytosol] ⇌ Trans-Hexadec-2-Enoyl Carnitine [extracellular space]. Passive Diffusion into Extracellular Space, encoded by SLC22A5 or SLC1A5.
- "Fructose 1,6-bisphosphate" [cytosol] ⇌ "Fructose 1,6-bisphosphate" [extracellular space]. Transport to Extracellular Space, no gene assigned.
- Cocaine [extracellular space] ⇌ Cocaine [cytosol]. Transport of Cocaine, no gene assigned.
- Benzoic acid [cytosol] ⇌ Benzoic acid [extracellular space]. Benzoate Transport (Diffusion), no gene assigned. MetaNetX MNXR96370.
- Deoxyadenosine [extracellular space] ⇌ Deoxyadenosine [cytosol]. Deoxyadenosine Transport via Diffusion, encoded by SLC29A2. MetaNetX MNXR97081.
- "(4Z,7Z,10Z,13Z,16Z)-Docosa-4,7,10,13,16-Pentaenoic Acid" [extracellular space] ⇌ "(4Z,7Z,10Z,13Z,16Z)-Docosa-4,7,10,13,16-Pentaenoic Acid" [cytosol]. Fatty Acid Transport via Diffusion, no gene assigned. MetaNetX MNXR97198.
- Deoxyguanosine [extracellular space] ⇌ Deoxyguanosine [cytosol]. Deoyguanosine Transport via Diffusion, encoded by SLC29A2. MetaNetX MNXR97324.
- "2,6 Dimethylheptanoyl carnitine" [cytosol] ⇌ "2,6 Dimethylheptanoyl carnitine" [extracellular space]. "Transport of 2, 6 Dimethylheptanoyl Carnitine, Extracellular", no gene assigned. MetaNetX MNXR97522.
- "Cis-8,11,14,17-Eicosatetraenoic acid" [extracellular space] ⇌ "Cis-8,11,14,17-Eicosatetraenoic acid" [cytosol]. Transport of Omega-3-Arachidonic Acid (Diffusion), no gene assigned. MetaNetX MNXR97912.